Cardiolipin Biosynthesis CL(i-12:0/14:0/a-15:0/21:0) (SMP0310096)

Organism: Mus musculus
Category: Metabolite Pathway / Metabolic

Summary:
Cardiolipin (CL) is an important component of the inner mitochondrial membrane where it constitutes about 20% of the total lipid composition. It is essential for the optimal function of numerous enzymes that are involved in mitochondrial energy metabolism (Wikipedia). Cardiolipin biosynthesis occurs mainly in the mitochondria, but there also exists an alternative synthesis route for CDP-diacylglycerol that takes place in the endoplasmic reticulum. This second route may supplement this pathway. All membrane-localized enzymes are coloured dark green in the image. First, dihydroxyacetone phosphate (or glycerone phosphate) from glycolysis is used by the cytosolic enzyme glycerol-3-phosphate dehydrogenase [NAD(+)] to synthesize sn-glycerol 3-phosphate. Second, the mitochondrial outer membrane enzyme glycerol-3-phosphate acyltransferase esterifies an acyl-group to the sn-1 position of sn-glycerol 3-phosphate to form 1-acyl-sn-glycerol 3-phosphate (lysophosphatidic acid or LPA). Third, the enzyme 1-acyl-sn-glycerol-3-phosphate acyltransferase converts LPA into phosphatidic acid (PA or 1,2-diacyl-sn-glycerol 3-phosphate) by esterifying an acyl-group to the sn-2 position of the glycerol backbone. PA is then transferred to the inner mitochondrial membrane to continue cardiolipin synthesis. Fourth, magnesium-dependent phosphatidate cytidylyltransferase catalyzes the conversion of PA into CDP-diacylglycerol. Fifth, CDP-diacylglycerol--glycerol-3-phosphate 3-phosphatidyltransferase synthesizes phosphatidylglycerophosphate (PGP). Sixth, phosphatidylglycerophosphatase and protein-tyrosine phosphatase dephosphorylates PGP to form phosphatidylglycerol (PG). Last, cardiolipin synthase catalyzes the synthesis of cardiolipin by transferring a phosphatidyl group from a second CDP-diacylglycerol to PG. It requires a divalent metal cation cofactor.

References:
PMID 3027100, PMID 3755721, PMID 3015943, PMID 1721057, PMID 16682971, PMID 16141072